Aminobenzoate degradation in an organism or community that the file does not name
Subsystem of iCZ870_CGXII (zhangxinyuya/ecCZ870), a genome-scale metabolic model of an organism or community that the file does not name. It holds 6 reactions and 7 genes.
The model file names no subsystems; reactions are grouped by the subsystem or pathway that their identifiers have in BiGG, VMH, KEGG or MetaCyc, so a group may be only a fragment of its pathway.

1. phenol,NADPH:oxogen oxidoreductase (2-hydroxylating),1.14.13.7 (rxn00586_c)
   NADPH + O2 + H+ + Phenol => H2O + NADP + Catechol  (cytosol)
   Genes: CEY17_RS13710
   KEGG R00815

2. Benzoyl phosphate phosphohydrolase (rxn01034_c), EC 3.6.1.7
   H2O + Benzoyl phosphate => Phosphate + H+ + Benzoate  (cytosol)
   Genes: CEY17_RS10140
   KEGG R01421

3. 4-Nitrophenyl phosphate phosphohydrolase (rxn02166_c), EC 3.1.3.1
   H2O + 4-Nitrophenyl phosphate => Phosphate + PNP  (cytosol)
   Genes: CEY17_RS12445
   KEGG R03024

4. Acylamide aminohydrolase (rxn03869_c), EC 3.5.1.4
   H2O + Benzamide => NH3 + Benzoate  (cytosol)
   Genes: CEY17_RS14220
   KEGG R05590

5. vanillin:NAD oxidoreductase，1.2.1.67 (rxn03969_c)
   H2O + NAD + Vanillin <=> NADH + 2 H+ + Vanillate  (cytosol)
   Genes: CEY17_RS13620
   Rhea 13309; KEGG R05699; MetaNetX MNXR105208

6. vanillate:oxygen oxidoreductase (demethylating),1.14.13.82 (rxn03586_c)
   NADH + O2 + H+ + Vanillate => H2O + NAD + Formaldehyde + Protocatechuate  (cytosol)
   Genes: CEY17_RS11695 and CEY17_RS11700
   Rhea 13024; KEGG R05274; MetaNetX MNXR105212

Genes: CEY17_RS13710, CEY17_RS10140, CEY17_RS12445, CEY17_RS11695, CEY17_RS11700, CEY17_RS14220, CEY17_RS13620